bin_48 (hariszaf/microbetag): biotin biosynthesis I
Organism: an organism or community that the file does not name
10 reactions and 8 genes.
The model file names no subsystems; reactions are grouped by the subsystem or pathway that their identifiers have in BiGG, VMH, KEGG or MetaCyc, so a group may be only a fragment of its pathway.

1. rxn41452_c0, EC 2.1.1.197
   S-Adenosyl-L-methionine + Malonyl-acyl-carrierprotein- <=> S-Adenosyl-homocysteine + Malonyl-acp-methyl-ester  (cytosol)
   Genes: bin_48.peg.3453

2. 3-oxo-glutaryl-[acp] methyl ester synthase (rxn47768_c0)
   Malonyl-acp-methyl-ester + Malonyl-acyl-carrierprotein- <=> CO2 + ACP + 3-Ketoglutaryl-ACP-methyl-ester  (cytosol)
   Genes: bin_48.peg.2668 or bin_48.peg.3594 or bin_48.peg.276 or bin_48.peg.3593

3. 3-oxo-glutaryl-[acp] methyl ester reductase (rxn21857_c0), EC 1.1.1.100
   3-Ketoglutaryl-ACP-methyl-ester + NADPH + H+ <=> 3-Hydroxyglutaryl-ACP-methyl-ester + NADP  (cytosol)
   Genes: bin_48.peg.279

4. RXN-11477 (rxn21858_c0), EC 4.2.1.59
   3-Hydroxyglutaryl-ACP-methyl-ester => Enoylglutaryl-ACP-methyl-esters + H2O  (cytosol)
   Genes: bin_48.peg.896

5. RXN-11478 (rxn21859_c0), EC 1.3.1.10
   NADPH + H+ + Enoylglutaryl-ACP-methyl-esters => NADP + Glutaryl-ACP-methyl-esters  (cytosol)

6. RXN-11479 (rxn21860_c0), EC 2.3.1.41
   Glutaryl-ACP-methyl-esters + Malonyl-acyl-carrierprotein- => CO2 + ACP + 3-Ketopimeloyl-ACP-methyl-esters  (cytosol)
   Genes: bin_48.peg.3594 or bin_48.peg.3593 or bin_48.peg.2668

7. 3-oxo-pimeloyl-[acp] methyl ester reductase (rxn21861_c0), EC 1.1.1.100
   3-Ketopimeloyl-ACP-methyl-esters + NADPH + H+ <=> NADP + 3-hydroxypimeloyl-ACP-methyl-esters  (cytosol)
   Genes: bin_48.peg.279

8. RXN-11481 (rxn21862_c0), EC 4.2.1.59
   3-hydroxypimeloyl-ACP-methyl-esters => Enoylpimeloyl-ACP-methyl-esters + H2O  (cytosol)
   Genes: bin_48.peg.896

9. RXN-11482 (rxn21863_c0), EC 1.3.1.10
   NADPH + H+ + Enoylpimeloyl-ACP-methyl-esters => NADP + O-[S-(6-methoxycarbonylhexanoyl)pantetheine-4'-phosphoryl]-L-serine(1-) residue  (cytosol)

10. biotin synthase (rxn17731_c0), EC 2.8.1.6
   2 S-Adenosyl-L-methionine + L-Cysteine + Dethiobiotin => L-Alanine + 2 L-Methionine + BIOT + 2 5'-Deoxyadenosine  (cytosol)
   Genes: bin_48.peg.3457